Pseudomonas aeruginosa PA14 (Biobuilder-ai/coculture_Bmeg_Paer), a genome-scale metabolic model of Pseudomonas aeruginosa UCBPP-PA14: subsystems with one or two reactions
The model file names no subsystems; reactions are grouped by the subsystem or pathway that their identifiers have in BiGG, VMH, KEGG or MetaCyc, so a group may be only a fragment of its pathway.

IMP Biosynthesis
1. Phosphoribosylaminoimidazole carboxylase (AIRCr), EC 4.1.1.21, 5.4.99.18, 6.3.4.18
   5-amino-1-(5-phospho-D-ribosyl)imidazole + CO2 ⇌ 5-amino-1-(5-phospho-D-ribosyl)imidazole-4-carboxylate + H+  (cytosol)
   Genes: PA14_71600 and PA14_71620

Other Amino Acid Metabolism
1. Amidase (AMID4), EC 3.5.1.4
   H2O + Acetamide → Acetate + Ammonium  (cytosol)
   Genes: PA14_20560

beta-Alanine metabolism
1. B alanine pyruvate aminotransferase (APATr), EC 2.6.1.18
   Beta-Alanine + Pyruvate ⇌ L-Alanine + Malonate semialdehyde  (cytosol)
   Genes: PA14_01620

Sulfur metabolism
1. Adenosine 5'-phosphosulfate reductase; (APSR), EC 1.8.4.10, 1.8.4.8
   Adenosine 5'-phosphosulfate + Reduced thioredoxin → AMP + 2 H+ + Sulfite + Oxidized thioredoxin  (cytosol)
   Genes: PA14_41840 and PA14_69200
2. FMNH2 dependent monooxygenase (FDMOtau), EC 1.14.14.5
   Reduced FMN + O2 + Taurine → Aminoacetaldehyde + FMN + H+ + H2O + Sulfite  (cytosol)
   Genes: PA14_19560

Transport, ABC system
1. Choline sulfate ABC transporter (CHOLSabc)
   ATP [cytosol] + H2O [cytosol] + Choline sulfate [periplasm] → ADP [cytosol] + H+ [cytosol] + Phosphate [cytosol] + Choline sulfate [cytosol]
   Genes: (PA14_00340 and PA14_00360) or (PA14_13580 and (PA14_13590 or PA14_13610) and PA14_13600)
2. Urea transport via ABC system (periplasm) (UREAabcpp)
   ATP [cytosol] + H2O [cytosol] + Urea [periplasm] → ADP [cytosol] + H+ [cytosol] + Phosphate [cytosol] + Urea [cytosol]
   Genes: PA14_64270 and PA14_64280 and PA14_64290 and PA14_64300 and PA14_64310

Nucleotide Metabolism
1. CTP synthase  NH3 (CTPS1), EC 6.3.4.2
   ATP + Ammonium + UTP → ADP + CTP + 2 H+ + Phosphate  (cytosol)
   Genes: PA14_17290

Pyrimidine metabolism
1. DCTP deaminase (DCTPD2), EC 3.5.4.13
   CTP + H+ + H2O → Ammonium + UTP  (cytosol)
   Genes: PA14_19090
2. rJB00259i, EC 1.3.5.2
   Ubiquinone-9 + (S)-Dihydroorotate → Ubiquinol-9 + Orotate  (cytosol)
   Genes: PA14_24640

Folate biosynthesis
1. Dihydroneopterin aldolase (DHNPA_1), EC 4.1.2.25
   Dihydroneopterin → Glycolaldehyde + 2 Amino 4 hydroxy 6 hydroxymethyl 7 8 dihydropteridine  (cytosol)
   Genes: PA14_07590
2. Tetrahydrofolate:L-glutamate gamma-ligase (ADP-forming) (rxn00689), EC 6.3.2.17, 6.3.2.12
   ATP + L-Glutamate + 5,6,7,8-Tetrahydrofolate ⇌ THF-L-glutamate + H+ + Phosphate + ADP  (cytosol)
   Genes: PA14_23880

Riboflavin metabolism
1. GTP cyclohydrolase II (GTPCII), EC 3.5.4.25
   GTP + 3 H2O → Formate + 2 H+ + Diphosphate + 2 5 Diamino 6 hydroxy 4 5 phosphoribosylamino pyrimidine  (cytosol)
   Genes: PA14_11510
2. Diaminohydroxyphosphoribosylaminopyrimidine deaminase (DHPPDA), EC 1.1.1.193, 3.5.4.26
   2 5 Diamino 6 hydroxy 4 5 phosphoribosylamino pyrimidine + H2O + H+ → 5-Amino-6-(5'-phosphoribosylamino)uracil + Ammonium  (cytosol)
   Genes: PA14_11400

Fatty Acid Degradation
1. Fatty acid  CoA ligase  tetradecanoate (FACOAL140), EC 6.2.1.-, 6.2.1.3
   ATP + CoA + Tetradecanoate (n-C14:0) → AMP + Diphosphate + Tetradecanoyl-CoA (n-C14:0CoA)  (cytosol)
   Genes: PA14_21370 or PA14_21340 or PA14_31470 or PA14_13110 or PA14_48600 or PA14_43610

Glycerolipid metabolism
1. D-Glyceraldehyde dehydrogenase (GLYALDDr), EC 1.2.1.3, 1.2.1.-
   D-Glyceraldehyde + H2O + NAD+ → (R)-Glycerate + 2 H+ + NADH  (cytosol)
   Genes: PA14_11810 or PA14_64740

Purine metabolism
1. Ribosylpyrimidine nucleosidase (GNNUC), EC 3.2.2.8, 3.2.2.1
   Guanosine + H2O → Guanine + D-Ribose  (cytosol)
   Genes: PA14_01760

Glutathione metabolism
1. Glutathione peridoxase (GTHPi), EC 1.11.1.9
   2 Reduced glutathione + Hydrogen peroxide → Oxidized glutathione + 2 H2O  (cytosol)
   Genes: PA14_27520 or PA14_47550 or PA14_53420

Terpenoid backbone biosynthesis
1. Hydroxymethylglutaryl-CoA lyase (HMGL), EC 4.1.3.4
   Hydroxymethylglutaryl CoA → Acetoacetate + Acetyl-CoA  (cytosol)
   Genes: PA14_38490

Fatty acid synthesis
1. B-ketoacyl synthetase (octadecanoate) (KAS13), EC 2.3.1.41, 1.1.1.100, 1.3.1.10, 1.3.1.9, 2.3.1.179, 2.3.1.180, 2.3.1.39, 4.2.1.59
   Acetyl-CoA + 23 H+ + 8 Malonyl-CoA + 16 NADPH → 8 CO2 + 9 CoA + 7 H2O + 16 NADP+ + Octadecanoate (n-C18:0)  (cytosol)
   Genes: (PA14_25650 and PA14_25690 and PA14_25660 and PA14_20950 and PA14_41170) or (PA14_25650 and PA14_25690 and PA14_25660 and PA14_17190)

NAD Metabolism
1. Nicotinate-mononucleotide adenylyltransferase (NADS2), EC 6.3.5.1, 6.3.1.5
   ATP + Deamino-NAD+ + L-Glutamine + H2O → AMP + L-Glutamate + H+ + NAD+ + Diphosphate  (cytosol)
   Genes: PA14_64980
2. Nicotinamide ribonucleotide phosphohydrolase (NMNHYD), EC 3.1.3.5, 3.1.3.-
   H2O + NMN → Phosphate + N Ribosylnicotinamide  (cytosol)
   Genes: PA14_17450 or PA14_68390

Biomass and maintenance functions
1. Nucleoside-triphosphatase (ATP) (NTP1), EC 3.6.4.9, 3.6.1.15, 3.6.1.3, 3.6.1.5, 3.6.1.8, 3.6.3.1, 3.6.3.10, 3.6.3.11, 3.6.3.12, 3.6.3.14, 3.6.3.15, 3.6.3.16, 3.6.3.17, 3.6.3.18, 3.6.3.19, 3.6.3.2, 3.6.3.20, 3.6.3.21, 3.6.3.22, 3.6.3.23, 3.6.3.24, 3.6.3.25, 3.6.3.26, 3.6.3.27, 3.6.3.28, 3.6.3.29, 3.6.3.3, 3.6.3.30, 3.6.3.31, 3.6.3.32, 3.6.3.33, 3.6.3.34, 3.6.3.35, 3.6.3.36, 3.6.3.37, 3.6.3.38, 3.6.3.39, 3.6.3.4, 3.6.3.40, 3.6.3.41, 3.6.3.42, 3.6.3.43, 3.6.3.44, 3.6.3.46, 3.6.3.47, 3.6.3.48, 3.6.3.49, 3.6.3.5, 3.6.3.50, 3.6.3.51, 3.6.3.52, 3.6.3.53, 3.6.3.54, 3.6.3.6, 3.6.3.7, 3.6.3.8, 3.6.3.9, 3.6.4.1, 3.6.4.10, 3.6.4.11, 3.6.4.12, 3.6.4.13, 3.6.4.2, 3.6.4.3, 3.6.4.4, 3.6.4.5, 3.6.4.6, 3.6.4.7, 3.6.4.8, 3.6.1.-
   ATP + H2O → ADP + H+ + Phosphate  (cytosol)
   Genes: PA14_65420
2. ATP maintenance requirement (ATPM), EC 3.6.4.13, 3.6.3.44, 3.6.4.12, 3.6.3.43, 3.6.4.11, 3.6.3.42, 3.6.4.10, 3.6.3.49, 3.6.3.48, 3.6.3.47, 3.6.3.46, 3.6.3.52, 3.6.3.51, 3.6.3.50, 3.6.3.12, 3.6.4.1, 3.6.3.11, 3.6.4.2, 3.6.3.10, 3.6.3.54, 3.6.4.3, 3.6.3.53, 3.6.4.4, 3.6.3.16, 3.6.4.5, 3.6.3.15, 3.6.4.6, 3.6.3.14, 3.6.4.7, 3.6.4.8, 3.6.4.9, 3.6.3.19, 3.6.3.18, 3.6.3.17, 3.6.3.23, 3.6.3.22, 3.6.3.21, 3.6.3.20, 3.6.3.27, 3.6.3.26, 3.6.3.25, 3.6.3.24, 3.6.3.29, 3.6.3.28, 3.6.3.30, 3.6.3.2, 3.6.3.34, 3.6.1.5, 3.6.3.3, 3.6.3.33, 3.6.3.32, 3.6.3.4, 3.6.3.31, 3.6.3.5, 3.6.1.8, 3.6.3.38, 3.6.3.6, 3.6.3.37, 3.6.3.7, 3.6.3.36, 3.6.3.8, 3.6.3.35, 3.6.3.9, 3.6.1.15, 3.6.3.39, 3.6.3.41, 3.6.3.40, 3.6.1.3, 3.6.3.1
   ATP + H2O → ADP + H+ + Phosphate  (cytosol)
   Genes: unknown gene

Nitrite metabolism
1. NTRARz, EC 1.11.1.15
   Nitrate + Reduced thioredoxin → H2O + Nitrite + Oxidized thioredoxin  (cytosol)
   Genes: PA14_18690

Gluconeogenesis
1. Pyruvate dehydrogenase (dihydrolipoamide) reversible (PDHbr), EC 2.3.1.12, 2.3.1.168
   CoA + S-Acetyldihydrolipoamide ⇌ Acetyl-CoA + Dihydrolipoamide  (cytosol)
   Genes: PA14_66310

Respiration
1. PPK2r, EC 2.7.4.1
   ATP + Diphosphate → ADP + Inorganic triphosphate  (cytosol)
   Genes: PA14_19410 or PA14_69230
2. PPKr, EC 2.7.4.1
   ATP + Phosphate → ADP + Diphosphate  (cytosol)
   Genes: PA14_69230

Vitamin B6 metabolism
1. Pyridoxine oxidase (PYDXNO), EC 1.4.3.5, 1.1.3.12
   O2 + Pyridoxine → Hydrogen peroxide + Pyridoxal  (cytosol)
   Genes: PA14_50800

Pyridoxine Metabolism
1. Pyridoxal oxidase (PYDXO), EC 1.4.3.5
   2 Hydrogen peroxide + Pyridoxamine → 2 H2O + Ammonium + 0.5 O2 + Pyridoxal  (cytosol)
   Genes: PA14_50800

Nucleotides
1. Sulfate adenylyltransferase (SADT), EC 2.7.7.4, 2.7.1.25
   ATP + H+ + Sulfate → Adenosine 5'-phosphosulfate + Diphosphate  (cytosol)
   Genes: PA14_57710 and PA14_57720

Glycine, serine, alanine, and threonine metabolism
1. THRAi, EC 4.1.2.5
   L-Threonine → Acetaldehyde + Glycine  (cytosol)
   Genes: PA14_52610 or PA14_71440

UREA CYCLE
1. Urease (UREA), EC 3.5.1.5
   2 H+ + H2O + Urea → CO2 + 2 Ammonium  (cytosol)
   Genes: PA14_64350 and PA14_64370 and PA14_64390 and PA14_64335 and PA14_64650 and PA14_64660 and PA14_64670 and PA14_64680

Benzoate degradation
1. 3-oxoadipyl-CoA thiolase (3OXCOAT), EC 2.3.1.16, 2.3.1.174
   CoA + 3-Oxoadipyl-CoA → Acetyl-CoA + Succinyl-CoA  (cytosol)
   Genes: PA14_02790

ROS Detoxification
1. Superoxide dismutase (SPODMpp), EC 1.15.1.1
   2 H+ + 2 Superoxide anion → Hydrogen peroxide + O2  (periplasm)
   Genes: PA14_56780 or PA14_58000
2. Catalase (CAT), EC 1.11.1.21, 1.11.1.6
   2 Hydrogen peroxide → 2 H2O + O2  (cytosol)
   Genes: PA14_09150 or PA14_61040 or PA14_36810

Cofactor biosynthesis: Vitamin B12
1. Precorrin-8X methylmutase (PC8XM), EC 5.4.99.61, 5.4.99.60
   Precorrin 8 + H+ → Hydrogenobyrinate  (cytosol)
   Genes: PA14_26500
2. Precorrin 5 <=> Precorrin 6X (R05219), EC 2.1.1.152
   Precorrin 5 + S-Adenosyl-L-methionine + H2O → Acetate + S-Adenosyl-L-homocysteine + H+ + Precorrin 6A  (cytosol)

Sulfite metabolism
1. Cyanide sulfurtransferase (CYANST), EC 2.8.1.1, 2.8.1.2
   HCN + Thiosulfate → Thiocyanate + H+ + Sulfite  (cytosol)
   Genes: PA14_07690 or PA14_65480 or PA14_47500

Inositol Metabolism
1. Methylmalonate-semialdehyde dehydrogenase (malonic semialdehyde) (MMSAD3), EC 1.2.1.-, 1.2.1.18, 1.2.1.27
   CoA + Malonate semialdehyde + NAD+ → Acetyl-CoA + CO2 + NADH  (cytosol)
   Genes: PA14_01600

Vitamin B12 and protoheme metabolism
1. ACBIPGT_2, EC 2.7.1.156, 2.7.7.62
   Adenosyl-cobinamide phosphate + GTP → Adenosine-GDP-cobinamide + H+ + Diphosphate  (cytosol)
   Genes: PA14_47680

Terpenoid biosynthesis
1. (E)-octaprenyl-diphosphate:isopentenyl-diphosphate (rxn05028), EC 2.5.1.84, 2.5.1.90
   Isopentenyl diphosphate + All-trans-Octaprenyl diphosphate → Solanesyl diphosphate + Diphosphate  (cytosol)
   Genes: PA14_60470

Peptidoglycan biosynthesis
1. Peptidoglycan subunit synthesis (rxn10199), EC 2.4.1.129
   Undecaprenyl-diphospho-N-acetylmuramoyl-(N-acetylglucosamine)-L-ala-D-glu-meso-2,6-diaminopimeloyl-D-ala-D-ala ⇌ Undecaprenyl diphosphate + Peptidoglycan polymer (n subunits) (Pseudomonas aeruginosa)  (cytosol)
   Genes: PA14_12060 or PA14_35190 or PA14_57425 or PA14_62200

Citrate cycle (TCA cycle)
1. rJB00262, EC 1.1.5.4
   Ubiquinone-9 + L-Malate → Ubiquinol-9 + Oxaloacetate  (cytosol)
   Genes: PA14_19470 or PA14_61400

Cyanoamino acid metabolism
1. rxn11546, EC 1.4.99.5
   Glycine + 2 pyocyanin ⇌ CO2 + HCN + 2 reduced pyocyanin  (cytosol)
   Genes: PA14_36330 and PA14_36320 and PA14_36310

Pentose and glucuronate interconversions
1. 2-deoxy-D-gluconate 3-dehydrogenase (rxn02842), EC 1.1.1.125
   2-Deoxy-D-gluconate + NAD+ ⇌ 3-Dehydro-2-deoxy-D-gluconate + NADH + H+  (cytosol)
   Genes: PA14_26650 or PA14_10890 or PA14_11130 or PA14_20270

Alternate Carbon, Butanediol Metabolism
1. Acetoin dehydrogenase (ACTD2), EC 1.2.4.1, 2.3.1.12
   CoA + NAD+ + R Acetoin → Acetaldehyde + Acetyl-CoA + H+ + NADH  (cytosol)
   Genes: PA14_10260 and PA14_10250 and PA14_10240 and PA14_10270

Glyoxylate and dicarboxylate metabolism
1. Glycolate oxidase (GLYCTO1), EC 1.1.3.15
   Glycolate + O2 → Glyoxylate + Hydrogen peroxide  (cytosol)
   Genes: PA14_70690 and PA14_70680 and PA14_70670

Selenoamino acid metabolism
1. ATP:selenide, water phosphotransferase (rxn02569), EC 2.7.9.3
   ATP + H2O + Selenide ⇌ AMP + Phosphate + Selenophosphate  (cytosol)
   Genes: PA14_43280

Rhamnolipid synthesis
1. rhamnosyltransferase chain B (rxn13903), EC 2.4.1.-
   3-hydroxydecanoyl-3-hydroxydecanoate + H+ + DTDP-4-dehydro-6-deoxy-L-mannose ⇌ L-rhamnosyl-3-hydroxydecanoyl-3-hydroxydecanoate + DTDP  (cytosol)
   Genes: PA14_19110
2. rhamnosyltransferase 2 (rxn13904), EC 2.4.1.-
   H+ + DTDP-4-dehydro-6-deoxy-L-mannose + L-rhamnosyl-3-hydroxydecanoyl-3-hydroxydecanoate ⇌ L-rhamnosyl-Lrhamnosyl-3-hydroxydecanoyl-3-hydroxydecanoate + DTDP  (cytosol)
   Genes: PA14_49760

Penicillin and cephalosporin biosynthesis
1. Penicillin hydrolase (rxn07099), EC 3.5.2.6
   Penam + H2O → Penicilloic acid + H+  (cytosol)
   Genes: PA14_10790

aminophosphonate metabolism
1. 2 aminoethylphosphonate pyruvate transaminase (AEPPYRTA), EC 2.6.1.37
   2-Aminoethylphosphonate + Pyruvate → Phosphonoacetaldehyde + L-Alanine  (cytosol)
   Genes: PA14_47300
2. Phosphonoacetaldehyde hydrolase (PALDH), EC 3.11.1.1
   Phosphonoacetaldehyde + H2O → Acetaldehyde + Phosphate  (cytosol)
   Genes: PA14_47280

Energy Production and Conversion
1. Acetolactate synthase (ACLS_a), EC 2.2.1.6, 1.2.4.1
   4 H+ + Pyruvate + Thiamine diphosphate → CO2 + Hydroxy ethyl Thiamin diphosphate  (cytosol)
   Genes: (PA14_19910 and PA14_19900) or PA14_66290

Transport, periplasmatic
1. THMMPtex
   Thiamin monophosphate [extracellular space] ⇌ Thiamin monophosphate [cytosol]

Cell Envelope Biosynthesis, O antigen Biosynthesis
1. UDP D GlcNAc 4 6 dehydratase (UACGAMDH2)
   UDP-N-acetyl-D-glucosamine → UDP 2 acetamido 2 6 dideoxy D xylo 4 hexulose + H2O  (cytosol)
   Genes: PA14_23470

Biotin metabolism
1. Biotin acetyl CoA carboxylase ligase (BACCL), EC 6.2.1.11, 6.3.4.10, 6.3.4.11, 6.3.4.15, 6.3.4.9
   ATP + Biotin + H+ → Biotinyl 5 AMP + Diphosphate  (cytosol)
   Genes: PA14_08620

Cell Envelope Biosynthesis, Lipid A Biosynthesis
1. UDP N acetylglucosamine acyltransferase  hydroxydecanoyl (UAGAAT2_1), EC 2.3.1.129
   (R)-3-Hydroxydecanoyl-[acyl-carrier protein] + UDP-N-acetyl-D-glucosamine ⇌ Acyl carrier protein + UDP-3-O-(3OH-C10:0)-N-acetylglucosamine (Pseudomonas aeruginosa)  (cytosol)
   Genes: PA14_25670 and PA14_17210

Heavy Metal Tolerance
1. Arsenite transporter via proton antiport  periplasm (ASO3t2pp)
   Arsenite [cytosol] + H+ [periplasm] → Arsenite [periplasm] + H+ [cytosol]
   Genes: PA14_35110

Aromatic Compounds Degradation, Homogentisate pathway
1. L Phenylalanine tetrahydrobiopterinoxygen oxidoreductase  Tetrahydromonapterin (PHETHPTOX3), EC 1.14.16.1, 4.2.1.96
   Tetrahydromonapterin + O2 + L-Phenylalanine → Dihydromonapterin + H2O + L-Tyrosine  (cytosol)
   Genes: PA14_52990 and PA14_53000

Carbohydrate Metabolism
1. 1,4-beta-D-Glucan glucohydrolase (rxn00222), EC 3.2.1.21
   CELB + H2O → 2 D-Glucose  (cytosol)
   Genes: PA14_42230

Redox Metabolism
1. Aldehyde dehydrogenase  formaldehyde  NAD (ALDD1), EC 1.2.1.46
   Formaldehyde + H2O + NAD+ → Formate + 2 H+ + NADH  (cytosol)
   Genes: PA14_71560 or PA14_36660

Vitamins & Cofactor Biosynthesis
1. [acyl-carrier-protein] phosphodiesterase (ACPpds), EC 3.1.4.14
   Acyl carrier protein + H2O → Apoprotein + H+ + Pantetheine 4'-phosphate  (cytosol)
   Genes: PA14_56600